# Carbapenem biosynthesis - Xanthomonas hortorum
KEGG pathway xhr00332
Organism: Xanthomonas hortorum (Prokaryotes > Bacteria > other Gammaproteobacteria > Xanthomonas)
Genes are placed on KEGG's reference pathway by orthology. The organism may not use every step.
Class: Metabolism > Biosynthesis of other secondary metabolites

Reactions
L-Glutamate => L-Glutamyl 5-phosphate. ATP + L-Glutamate <=> ADP + L-Glutamyl 5-phosphate (R00239, EC 2.7.2.11). Catalysed by glutamate 5-kinase: XJ27_05315.
L-Glutamyl 5-phosphate => L-Glutamate 5-semialdehyde. L-Glutamate 5-semialdehyde + Orthophosphate + NADP+ <=> L-Glutamyl 5-phosphate + NADPH + H+ (R03313, EC 1.2.1.41). Catalysed by glutamate-5-semialdehyde dehydrogenase: XJ27_05310.
